Pathway: Fatty acid biosynthesis - Blattabacterium sp. (Nauphoeta cinerea)
KEGG pathway blu00061
Organism: Blattabacterium sp. (Nauphoeta cinerea) (Prokaryotes > Bacteria > Bacteroidota > Blattabacterium)
The steps and any description are KEGG's general ones. This genome's genes are matched to them by orthology.
Class: Metabolism > Lipid metabolism

## Fatty acid biosynthesis, elongation (module M00083, complete in this genome)
1) Acetyl-[acyl-carrier protein] + Malonyl-[acyl-carrier protein] => Acetoacetyl-[acp]. Acetyl-[acyl-carrier protein] + Malonyl-[acyl-carrier protein] <=> Acetoacetyl-[acp] + CO2 + Acyl-carrier protein (R04355, EC 2.3.1.179). Catalysed by 3-oxoacyl-[acyl-carrier-protein] synthase II: K645_406.
2) Acetoacetyl-[acp] <=> (3R)-3-Hydroxybutanoyl-[acyl-carrier protein]. (3R)-3-Hydroxybutanoyl-[acyl-carrier protein] + NADP+ <=> Acetoacetyl-[acp] + NADPH + H+ (R04533, EC 1.1.1.100). Catalysed by 3-oxoacyl-[acyl-carrier protein] reductase: K645_296.
3) (3R)-3-Hydroxybutanoyl-[acyl-carrier protein] <=> But-2-enoyl-[acyl-carrier protein]. (3R)-3-Hydroxybutanoyl-[acyl-carrier protein] <=> But-2-enoyl-[acyl-carrier protein] + H2O (R04428, EC 4.2.1.59). Catalysed by UDP-3-O-[3-hydroxymyristoyl] N-acetylglucosamine deacetylase / 3-hydroxyacyl-[acyl-carrier-protein] dehydratase: K645_211.
4) But-2-enoyl-[acyl-carrier protein] <=> Butyryl-[acp]. Butyryl-[acp] + NAD+ <=> But-2-enoyl-[acyl-carrier protein] + NADH + H+ (R04429, EC 1.3.1.9). Catalysed by enoyl-[acyl-carrier protein] reductase I: K645_1606. Alternatively: Butyryl-[acp] + NADP+ <=> But-2-enoyl-[acyl-carrier protein] + NADPH + H+ (R04430, EC 1.3.1.10). Catalysed by enoyl-[acyl-carrier protein] reductase I: K645_1606.
5) Butyryl-[acp] + Malonyl-[acyl-carrier protein] => 3-Oxohexanoyl-[acp]. Butyryl-[acp] + Malonyl-[acyl-carrier protein] <=> 3-Oxohexanoyl-[acp] + CO2 + Acyl-carrier protein (R04952, EC 2.3.1.179). Catalysed by 3-oxoacyl-[acyl-carrier-protein] synthase II: K645_406.
6) 3-Oxohexanoyl-[acp] <=> (3R)-3-Hydroxyhexanoyl-[acyl-carrier protein]. (3R)-3-Hydroxyhexanoyl-[acyl-carrier protein] + NADP+ <=> 3-Oxohexanoyl-[acp] + NADPH + H+ (R04953, EC 1.1.1.100). Catalysed by 3-oxoacyl-[acyl-carrier protein] reductase: K645_296.
7) (3R)-3-Hydroxyhexanoyl-[acyl-carrier protein] <=> trans-Hex-2-enoyl-[acp]. (3R)-3-Hydroxyhexanoyl-[acyl-carrier protein] <=> trans-Hex-2-enoyl-[acp] + H2O (R04954, EC 4.2.1.59). Catalysed by UDP-3-O-[3-hydroxymyristoyl] N-acetylglucosamine deacetylase / 3-hydroxyacyl-[acyl-carrier-protein] dehydratase: K645_211.
8) trans-Hex-2-enoyl-[acp] <=> Hexanoyl-[acp]. Hexanoyl-[acp] + NAD+ <=> trans-Hex-2-enoyl-[acp] + NADH + H+ (R04955, EC 1.3.1.9). Catalysed by enoyl-[acyl-carrier protein] reductase I: K645_1606. Alternatively: Hexanoyl-[acp] + NADP+ <=> trans-Hex-2-enoyl-[acp] + NADPH + H+ (R04956, EC 1.3.1.10). Catalysed by enoyl-[acyl-carrier protein] reductase I: K645_1606.
9) Hexanoyl-[acp] + Malonyl-[acyl-carrier protein] => 3-Oxooctanoyl-[acp]. Hexanoyl-[acp] + Malonyl-[acyl-carrier protein] <=> 3-Oxooctanoyl-[acp] + CO2 + Acyl-carrier protein (R04957, EC 2.3.1.179). Catalysed by 3-oxoacyl-[acyl-carrier-protein] synthase II: K645_406.
10) 3-Oxooctanoyl-[acp] <=> (3R)-3-Hydroxyoctanoyl-[acyl-carrier protein]. (3R)-3-Hydroxyoctanoyl-[acyl-carrier protein] + NADP+ <=> 3-Oxooctanoyl-[acp] + NADPH + H+ (R04536, EC 1.1.1.100). Catalysed by 3-oxoacyl-[acyl-carrier protein] reductase: K645_296.
11) (3R)-3-Hydroxyoctanoyl-[acyl-carrier protein] <=> trans-Oct-2-enoyl-[acp]. (3R)-3-Hydroxyoctanoyl-[acyl-carrier protein] <=> trans-Oct-2-enoyl-[acp] + H2O (R04537, EC 4.2.1.59). Catalysed by UDP-3-O-[3-hydroxymyristoyl] N-acetylglucosamine deacetylase / 3-hydroxyacyl-[acyl-carrier-protein] dehydratase: K645_211.
12) trans-Oct-2-enoyl-[acp] <=> Octanoyl-[acp]. Octanoyl-[acp] + NAD+ <=> trans-Oct-2-enoyl-[acp] + NADH + H+ (R04958, EC 1.3.1.9). Catalysed by enoyl-[acyl-carrier protein] reductase I: K645_1606. Alternatively: Octanoyl-[acp] + NADP+ <=> trans-Oct-2-enoyl-[acp] + NADPH + H+ (R04959, EC 1.3.1.10). Catalysed by enoyl-[acyl-carrier protein] reductase I: K645_1606.
13) Octanoyl-[acp] + Malonyl-[acyl-carrier protein] => 3-Oxodecanoyl-[acp]. Octanoyl-[acp] + Malonyl-[acyl-carrier protein] <=> 3-Oxodecanoyl-[acp] + CO2 + Acyl-carrier protein (R04960, EC 2.3.1.179). Catalysed by 3-oxoacyl-[acyl-carrier-protein] synthase II: K645_406.
14) 3-Oxodecanoyl-[acp] <=> (3R)-3-Hydroxydecanoyl-[acyl-carrier protein]. (3R)-3-Hydroxydecanoyl-[acyl-carrier protein] + NADP+ <=> 3-Oxodecanoyl-[acp] + NADPH (R04534, EC 1.1.1.100). Catalysed by 3-oxoacyl-[acyl-carrier protein] reductase: K645_296.
15) (3R)-3-Hydroxydecanoyl-[acyl-carrier protein] <=> trans-Dec-2-enoyl-[acp]. (3R)-3-Hydroxydecanoyl-[acyl-carrier protein] <=> trans-Dec-2-enoyl-[acp] + H2O (R04535, EC 4.2.1.59). Catalysed by UDP-3-O-[3-hydroxymyristoyl] N-acetylglucosamine deacetylase / 3-hydroxyacyl-[acyl-carrier-protein] dehydratase: K645_211.
16) trans-Dec-2-enoyl-[acp] <=> Decanoyl-[acp]. Decanoyl-[acp] + NAD+ <=> trans-Dec-2-enoyl-[acp] + NADH + H+ (R04961, EC 1.3.1.9). Catalysed by enoyl-[acyl-carrier protein] reductase I: K645_1606. Alternatively: Decanoyl-[acp] + NADP+ <=> trans-Dec-2-enoyl-[acp] + NADPH + H+ (R04962, EC 1.3.1.10). Catalysed by enoyl-[acyl-carrier protein] reductase I: K645_1606.
17) Decanoyl-[acp] + Malonyl-[acyl-carrier protein] => 3-Oxododecanoyl-[acp]. Decanoyl-[acp] + Malonyl-[acyl-carrier protein] <=> 3-Oxododecanoyl-[acp] + CO2 + Acyl-carrier protein (R04963, EC 2.3.1.179). Catalysed by 3-oxoacyl-[acyl-carrier-protein] synthase II: K645_406.
18) 3-Oxododecanoyl-[acp] <=> (3R)-3-Hydroxydodecanoyl-[acyl-carrier protein]. (3R)-3-Hydroxydodecanoyl-[acyl-carrier protein] + NADP+ <=> 3-Oxododecanoyl-[acp] + NADPH + H+ (R04964, EC 1.1.1.100). Catalysed by 3-oxoacyl-[acyl-carrier protein] reductase: K645_296.
19) (3R)-3-Hydroxydodecanoyl-[acyl-carrier protein] <=> trans-Dodec-2-enoyl-[acp]. (3R)-3-Hydroxydodecanoyl-[acyl-carrier protein] <=> trans-Dodec-2-enoyl-[acp] + H2O (R04965, EC 4.2.1.59). Catalysed by UDP-3-O-[3-hydroxymyristoyl] N-acetylglucosamine deacetylase / 3-hydroxyacyl-[acyl-carrier-protein] dehydratase: K645_211.
20) trans-Dodec-2-enoyl-[acp] <=> Dodecanoyl-[acyl-carrier protein]. Dodecanoyl-[acyl-carrier protein] + NAD+ <=> trans-Dodec-2-enoyl-[acp] + NADH + H+ (R04724, EC 1.3.1.9). Catalysed by enoyl-[acyl-carrier protein] reductase I: K645_1606. Alternatively: Dodecanoyl-[acyl-carrier protein] + NADP+ <=> trans-Dodec-2-enoyl-[acp] + NADPH + H+ (R04725, EC 1.3.1.10). Catalysed by enoyl-[acyl-carrier protein] reductase I: K645_1606.
21) Dodecanoyl-[acyl-carrier protein] + Malonyl-[acyl-carrier protein] => 3-Oxotetradecanoyl-[acp]. Dodecanoyl-[acyl-carrier protein] + Malonyl-[acyl-carrier protein] <=> 3-Oxotetradecanoyl-[acp] + CO2 + Acyl-carrier protein (R04726, EC 2.3.1.179). Catalysed by 3-oxoacyl-[acyl-carrier-protein] synthase II: K645_406.
22) 3-Oxotetradecanoyl-[acp] <=> (3R)-3-Hydroxytetradecanoyl-[acyl-carrier protein]. (3R)-3-Hydroxytetradecanoyl-[acyl-carrier protein] + NADP+ <=> 3-Oxotetradecanoyl-[acp] + NADPH + H+ (R04566, EC 1.1.1.100). Catalysed by 3-oxoacyl-[acyl-carrier protein] reductase: K645_296.
23) (3R)-3-Hydroxytetradecanoyl-[acyl-carrier protein] <=> trans-Tetradec-2-enoyl-[acp]. (3R)-3-Hydroxytetradecanoyl-[acyl-carrier protein] <=> trans-Tetradec-2-enoyl-[acp] + H2O (R04568, EC 4.2.1.59). Catalysed by UDP-3-O-[3-hydroxymyristoyl] N-acetylglucosamine deacetylase / 3-hydroxyacyl-[acyl-carrier-protein] dehydratase: K645_211.
24) trans-Tetradec-2-enoyl-[acp] <=> Tetradecanoyl-[acp]. Tetradecanoyl-[acp] + NAD+ <=> trans-Tetradec-2-enoyl-[acp] + NADH + H+ (R04966, EC 1.3.1.9). Catalysed by enoyl-[acyl-carrier protein] reductase I: K645_1606. Alternatively: Tetradecanoyl-[acp] + NADP+ <=> trans-Tetradec-2-enoyl-[acp] + NADPH + H+ (R04967, EC 1.3.1.10). Catalysed by enoyl-[acyl-carrier protein] reductase I: K645_1606.
25) Tetradecanoyl-[acp] + Malonyl-[acyl-carrier protein] => 3-Oxohexadecanoyl-[acp]. Tetradecanoyl-[acp] + Malonyl-[acyl-carrier protein] <=> 3-Oxohexadecanoyl-[acp] + CO2 + Acyl-carrier protein (R04968, EC 2.3.1.179). Catalysed by 3-oxoacyl-[acyl-carrier-protein] synthase II: K645_406.
26) 3-Oxohexadecanoyl-[acp] <=> (3R)-3-Hydroxypalmitoyl-[acyl-carrier protein]. (3R)-3-Hydroxypalmitoyl-[acyl-carrier protein] + NADP+ <=> 3-Oxohexadecanoyl-[acp] + NADPH + H+ (R04543, EC 1.1.1.100). Catalysed by 3-oxoacyl-[acyl-carrier protein] reductase: K645_296.
27) (3R)-3-Hydroxypalmitoyl-[acyl-carrier protein] <=> trans-Hexadec-2-enoyl-[acp]. (3R)-3-Hydroxypalmitoyl-[acyl-carrier protein] <=> trans-Hexadec-2-enoyl-[acp] + H2O (R04544, EC 4.2.1.59). Catalysed by UDP-3-O-[3-hydroxymyristoyl] N-acetylglucosamine deacetylase / 3-hydroxyacyl-[acyl-carrier-protein] dehydratase: K645_211.
28) trans-Hexadec-2-enoyl-[acp] <=> Hexadecanoyl-[acp]. Hexadecanoyl-[acp] + NAD+ <=> trans-Hexadec-2-enoyl-[acp] + NADH + H+ (R04969, EC 1.3.1.9). Catalysed by enoyl-[acyl-carrier protein] reductase I: K645_1606. Alternatively: Hexadecanoyl-[acp] + NADP+ <=> trans-Hexadec-2-enoyl-[acp] + NADPH + H+ (R04970, EC 1.3.1.10). Catalysed by enoyl-[acyl-carrier protein] reductase I: K645_1606.

## Fatty acid biosynthesis, initiation (module M00082, complete in this genome)
1) Acetyl-CoA <=> Malonyl-CoA. ATP + Acetyl-CoA + HCO3- <=> ADP + Orthophosphate + Malonyl-CoA (R00742, EC 6.4.1.2). Catalysed by acetyl-CoA carboxylase, biotin carboxylase subunit: K645_2451; acetyl-CoA carboxylase carboxyl transferase subunit alpha: K645_761; acetyl-CoA carboxylase carboxyl transferase subunit beta: K645_2251; acetyl-CoA carboxylase biotin carboxyl carrier protein: K645_2446.
2) Malonyl-CoA => Malonyl-[acyl-carrier protein]. Malonyl-CoA + Acyl-carrier protein <=> CoA + Malonyl-[acyl-carrier protein] (R01626, EC 2.3.1.39). Catalysed by [acyl-carrier-protein] S-malonyltransferase: K645_2536.
3) From the substrate of step 1: Acetyl-CoA => Acetyl-[acyl-carrier protein]. Reaction R01624. No gene is listed for this step.
4) Acetyl-[acyl-carrier protein] + Malonyl-[acyl-carrier protein] => Acetoacetyl-[acp]. Reaction R04355 (K645_406), as in step 1 of module M00083.
Alternative to steps 3-4: Acetyl-CoA + Malonyl-[acyl-carrier protein] => Acetoacetyl-[acp]. Acetyl-CoA + Malonyl-[acyl-carrier protein] <=> Acetoacetyl-[acp] + CoA + CO2 (R10707, EC 2.3.1.180). Catalysed by 3-oxoacyl-[acyl-carrier-protein] synthase III: K645_556.

## Further reactions
Acyl-[acyl-carrier protein] + Malonyl-[acyl-carrier protein] => 3-Oxoacyl-[acyl-carrier protein]. Acyl-[acyl-carrier protein] + Malonyl-[acyl-carrier protein] <=> 3-Oxoacyl-[acyl-carrier protein] + CO2 + Acyl-carrier protein (R02768, EC 2.3.1.179). Catalysed by 3-oxoacyl-[acyl-carrier-protein] synthase II: K645_406.
3-Oxoacyl-[acyl-carrier protein] <=> (3R)-3-Hydroxyacyl-[acyl-carrier protein]. (3R)-3-Hydroxyacyl-[acyl-carrier protein] + NADP+ <=> 3-Oxoacyl-[acyl-carrier protein] + NADPH + H+ (R02767, EC 1.1.1.100). Catalysed by 3-oxoacyl-[acyl-carrier protein] reductase: K645_296.
(3R)-3-Hydroxyacyl-[acyl-carrier protein] <=> trans-2,3-Dehydroacyl-[acyl-carrier protein]. (3R)-3-Hydroxyacyl-[acyl-carrier protein] <=> trans-2,3-Dehydroacyl-[acyl-carrier protein] + H2O (R10208, EC 4.2.1.59). Catalysed by UDP-3-O-[3-hydroxymyristoyl] N-acetylglucosamine deacetylase / 3-hydroxyacyl-[acyl-carrier-protein] dehydratase: K645_211.
trans-2,3-Dehydroacyl-[acyl-carrier protein] <=> Acyl-[acyl-carrier protein]. Acyl-[acyl-carrier protein] + NAD+ <=> trans-2,3-Dehydroacyl-[acyl-carrier protein] + NADH + H+ (R01403, EC 1.3.1.9). Catalysed by enoyl-[acyl-carrier protein] reductase I: K645_1606.
trans-2,3-Dehydroacyl-[acyl-carrier protein] <=> Acyl-[acyl-carrier protein]. Acyl-[acyl-carrier protein] + NADP+ <=> trans-2,3-Dehydroacyl-[acyl-carrier protein] + NADPH + H+ (R01404, EC 1.3.1.10). Catalysed by enoyl-[acyl-carrier protein] reductase I: K645_1606.
Hexadecanoyl-[acp] + Malonyl-[acyl-carrier protein] => 3-Oxostearoyl-[acp]. Hexadecanoyl-[acp] + Malonyl-[acyl-carrier protein] <=> 3-Oxostearoyl-[acp] + Acyl-carrier protein + CO2 (R07762, EC 2.3.1.179). Catalysed by 3-oxoacyl-[acyl-carrier-protein] synthase II: K645_406.
3-Oxostearoyl-[acp] <=> (3R)-3-Hydroxyoctadecanoyl-[acyl-carrier protein]. 3-Oxostearoyl-[acp] + NADPH + H+ <=> (3R)-3-Hydroxyoctadecanoyl-[acyl-carrier protein] + NADP+ (R07763, EC 1.1.1.100). Catalysed by 3-oxoacyl-[acyl-carrier protein] reductase: K645_296.
(2E)-Octadecenoyl-[acp] <=> Octadecanoyl-[acyl-carrier protein]. (2E)-Octadecenoyl-[acp] + NADH + H+ <=> Octadecanoyl-[acyl-carrier protein] + NAD+ (R07765, EC 1.3.1.9). Catalysed by enoyl-[acyl-carrier protein] reductase I: K645_1606.

## Other genes on the map
K645_401: Acyl carrier protein [K02078]

## Modules complete in this genome
Fatty acid biosynthesis, initiation (M00082)
Fatty acid biosynthesis, elongation (M00083)
